Transport [p, m] in Saccharomyces cerevisiae S288C
Subsystem of The Consensus Genome-Scale Metabolic Model of Yeast (hongzhonglu/digital_cell_course), a genome-scale metabolic model of Saccharomyces cerevisiae S288C. It holds 5 reactions.

1. propionyl-CoA transport, mitochondrial (r_4681)
   propionyl-CoA [peroxisome] <=> propionyl-CoA [mitochondrion]
   Note: added for FA ester pathways (PR #190)

2. butyryl-CoA transport, mitochondrial (r_4682)
   butanoyl-CoA [peroxisome] <=> butanoyl-CoA [mitochondrion]
   Note: added for FA ester pathways (PR #190)

3. hexanoyl-CoA transport, mitochondrial (r_4683)
   hexanoyl-CoA [peroxisome] <=> hexanoyl-CoA [mitochondrion]
   Note: added for FA ester pathways (PR #190)

4. octanoyl-CoA transport, mitochondrial (r_4684)
   octanoyl-CoA [peroxisome] <=> octanoyl-CoA [mitochondrion]
   Note: added for FA ester pathways (PR #190)

5. decanoyl-CoA transport, mitochondrial (r_4685)
   decanoyl-CoA [peroxisome] <=> decanoyl-CoA [mitochondrion]
   Note: added for FA ester pathways (PR #190)